gapseq_com (YunliEricHsieh/IMIC): Reactions with no subsystem (part 11 of 102)
Organism: an organism or community that the file does not name
28846 reactions and 7829 genes.

- MNXM83 + MNXM726465 -> MNXM1 + MNXM11 + MNXM731634 in the cytosol_2. MNXR145197_c2, no gene assigned.
- MNXM83 + MNXM7285 -> MNXM1 + MNXM11 + MNXM7288 in the cytosol_2. MNXR112250_c2, no gene assigned.
- MNXM83 + MNXM7286 -> MNXM1 + MNXM11 + MNXM7285 in the cytosol_2. MNXR112249_c2, encoded by HLX44_RS16435.
- MNXM731281 -> MNXM146363 in the cytosol_2. MNXR134053_c2_r, encoded by HLX44_RS08240.
- MNXM731281 -> MNXM5071 in the cytosol_2. MNXR173196_c2_r, encoded by HLX44_RS15625.
- MNXM5071 -> MNXM731281 in the cytosol_2. MNXR173196_c2, encoded by HLX44_RS14835.
- MNXM405 -> MNXM1453 in the cytosol_2. MNXR99850_c2, encoded by HLX44_RS13230.
- MNXM729261 + MNXM729350 -> MNXM1 + MNXM727276 + MNXM1107828 in the cytosol_2. MNXR147580_c2, encoded by HLX44_RS03490 or HLX44_RS03485 or HLX44_RS10335 or HLX44_RS18575.
- MNXM1103847 -> MNXM1638 in the cytosol_2. MNXR188297_c2, encoded by HLX44_RS13425.
- MNXM1638 -> MNXM1103847 in the cytosol_2. MNXR188297_c2_r, encoded by HLX44_RS21040.
- MNXM1104204 -> H2O + MNXM1792 in the cytosol_2. MNXR145622_c2, encoded by HLX44_RS00445 or HLX44_RS05085 or HLX44_RS04540 or HLX44_RS14085 or HLX44_RS14805 or HLX44_RS16870 or HLX44_RS19465 or HLX44_RS21550 or HLX44_RS22855.
- H2O + MNXM1792 -> MNXM1104204 in the cytosol_2. MNXR145622_c2_r, encoded by HLX44_RS09360 and HLX44_RS09370.
- MNXM1105762 + MNXM1106007 -> MNXM1 + MNXM1105937 + MNXM1093479 in the cytosol_2. MNXR192397_c2_r, encoded by HLX44_RS10945.
- MNXM1422 -> H2O + MNXM1456 in the cytosol_2. MNXR100813_c2, encoded by HLX44_RS15265 or HLX44_RS15380.
- H2O + MNXM662 -> MNXM9 + MNXM730135 in the cytosol_2. MNXR104823_c2, encoded by HLX44_RS10700.
- H2O + MNXM730135 -> MNXM1 + MNXM1104899 + MNXM962 in the cytosol_2. MNXR104901_c2, encoded by HLX44_RS06110 or HLX44_RS10420.
- MNXM1202 -> H2O + MNXM94056 in the cytosol_2. MNXR97360_c2, encoded by HLX44_RS00445 or HLX44_RS05085 or HLX44_RS04540 or HLX44_RS14085 or HLX44_RS16870 or HLX44_RS19465 or HLX44_RS21550 or HLX44_RS22855.
- MNXM1105857 -> MNXM1106057 in the cytosol_2. MNXR145703_c2, encoded by HLX44_RS15265 or HLX44_RS15380.
- MNXM1106057 -> MNXM1105857 in the cytosol_2. MNXR145703_c2_r, encoded by HLX44_RS09870.
- H2O + MNXM1104555 -> MNXM9 + MNXM1103086 in the cytosol_2. MNXR190738_c2, encoded by HLX44_RS07390.
- MNXM1104555 + MNXM320 -> MNXM1 + MNXM1103458 + MNXM2415 in the cytosol_2. MNXR106881_c2, encoded by (HLX44_RS18835 or HLX44_RS19975) and HLX44_RS18840.
- H2O + MNXM729018 -> MNXM1 + MNXM9 + MNXM735704 in the cytosol_2. MNXR147611_c2, encoded by HLX44_RS15430 or HLX44_RS16625.
- 3 MNXM735438 + MNXM735625 -> 3 MNXM732620 + MNXM164684 in the cytosol_2. MNXR108712_c2, encoded by HLX44_RS15315.
- MNXM1102072 + MNXM8527 -> MNXM1 + MNXM1102167 + MNXM7517 in the cytosol_2. MNXR122713_c2, encoded by HLX44_RS01265 and HLX44_RS01275.
- H2O + MNXM414 -> MNXM547 in the cytosol_2. MNXR105139_c2_r, encoded by HLX44_RS00500.
- MNXM547 -> H2O + MNXM414 in the cytosol_2. MNXR105139_c2, encoded by HLX44_RS05140 or HLX44_RS07940.
- H2O + MNXM740943 -> MNXM1 + MNXM9 + MNXM725992 in the cytosol_2. MNXR147494_c2, encoded by HLX44_RS21040.
- H2O + MNXM740943 -> MNXM1 + MNXM9 + MNXM90562 in the cytosol_2. MNXR136187_c2, no gene assigned.
- H2O + MNXM1103300 -> 2 MNXM1 + MNXM728294 + MNXM1108016 in the cytosol_2. MNXR190936_c2, encoded by HLX44_RS14975 or HLX44_RS16330 or HLX44_RS14625.
- MNXM811 + MNXM552 -> MNXM11 + MNXM13 + MNXM558 in the cytosol_2. MNXR97408_c2, encoded by HLX44_RS03590 or HLX44_RS20205.
- MNXM1103428 + MNXM1107945 -> MNXM1 + MNXM1104559 + MNXM1103932 in the cytosol_2. MNXR189916_c2, encoded by HLX44_RS00445 or HLX44_RS05085 or HLX44_RS04540 or HLX44_RS14085 or HLX44_RS16870 or HLX44_RS19465 or HLX44_RS21550 or HLX44_RS22855.
- MNXM726149 -> H2O + MNXM1104781 in the cytosol_2. MNXR151688_c2_r, encoded by HLX44_RS15140.
- H2O + MNXM1104673 -> MNXM1103908 in the cytosol_2. MNXR188239_c2_r, encoded by HLX44_RS18830.
- MNXM1103908 -> H2O + MNXM1104673 in the cytosol_2. MNXR188239_c2, encoded by HLX44_RS10380.
- H2O + MNXM1103908 -> 2 MNXM1 + MNXM727276 + MNXM872 in the cytosol_2. MNXR107991_c2, encoded by HLX44_RS17255.
- H2O + MNXM1103908 -> 2 MNXM1 + MNXM727276 + MNXM872 in the cytosol_2. MNXR190438_c2, encoded by HLX44_RS08530.
- H2O + MNXM1104385 -> MNXM9 + MNXM1103769 in the cytosol_2. MNXR188525_c2, encoded by HLX44_RS22865.
- MNXM1104724 -> H2O + MNXM1106007 in the cytosol_2. MNXR153432_c2, encoded by HLX44_RS15390.
- H2O + MNXM1106007 -> MNXM1104724 in the cytosol_2. MNXR153432_c2_r, encoded by HLX44_RS00445 or HLX44_RS05085 or HLX44_RS04540 or HLX44_RS14085 or HLX44_RS14805 or HLX44_RS16870 or HLX44_RS19465 or HLX44_RS21550 or HLX44_RS22855.
- H2O + MNXM1104173 -> MNXM1104726 in the cytosol_2. MNXR105373_c2_r, encoded by HLX44_RS06395.
- H2O + MNXM1101474 -> 2 MNXM1 + MNXM11 + MNXM1104823 in the cytosol_2. MNXR188547_c2, no gene assigned.
- MNXM1101474 + MNXM1107945 -> MNXM1 + MNXM1102128 + MNXM1103932 in the cytosol_2. MNXR108040_c2, encoded by HLX44_RS00445 or HLX44_RS05085 or HLX44_RS04540 or HLX44_RS14085 or HLX44_RS14805 or HLX44_RS16870 or HLX44_RS19465 or HLX44_RS21550 or HLX44_RS22855.
- 2 H2O + MNXM1101474 -> 3 MNXM1 + 2 MNXM9 + MNXM1104823 in the cytosol_2. MNXR189002_c2, encoded by HLX44_RS08690 or HLX44_RS15015 or HLX44_RS15010.
- MNXM1104065 -> MNXM1104944 in the cytosol_2. MNXR188639_c2_r, encoded by HLX44_RS01055 or HLX44_RS03945 or HLX44_RS14005 or HLX44_RS18600 or HLX44_RS19790.
- MNXM1104944 -> MNXM1104065 in the cytosol_2. MNXR188639_c2, encoded by HLX44_RS01260.
- MNXM1101258 -> MNXM1104529 in the cytosol_2. MNXR151539_c2_r, encoded by HLX44_RS05755.
- MNXM729920 -> MNXM1105999 in the cytosol_2. MNXR152761_c2_r, encoded by HLX44_RS10715 or HLX44_RS21555.
- MNXM1105999 -> MNXM729920 in the cytosol_2. MNXR152761_c2, encoded by HLX44_RS15265 or HLX44_RS15380.
- MNXM422 -> H2O + MNXM1880 in the cytosol_2. MNXR103470_c2, encoded by HLX44_RS04800 or HLX44_RS18805.
- H2O + MNXM1880 -> MNXM422 in the cytosol_2. MNXR103470_c2_r, encoded by HLX44_RS04545 or HLX44_RS08645 or HLX44_RS13730 or HLX44_RS14355 or HLX44_RS17515.
- MNXM644 -> MNXM529 in the cytosol_2. MNXR97143_c2, encoded by HLX44_RS17230.
- MNXM529 -> MNXM644 in the cytosol_2. MNXR97143_c2_r, encoded by HLX44_RS00445 or HLX44_RS05085 or HLX44_RS14085 or HLX44_RS16870 or HLX44_RS21550 or HLX44_RS22855.
- H2O + MNXM355 -> MNXM9 + MNXM1101283 in the cytosol_2. MNXR188509_c2, encoded by HLX44_RS10380.
- H2O + MNXM726888 -> 2 MNXM1137670 in the cytosol_2. MNXR151542_c2, encoded by HLX44_RS08900.
- H2O + MNXM4428 -> MNXM729302 + MNXM26 in the cytosol_2. MNXR95815_c2, encoded by HLX44_RS08245 or HLX44_RS10935 or HLX44_RS11920.
- H2O + MNXM448 -> MNXM1137670 + MNXM1105858 in the cytosol_2. MNXR192042_c2, encoded by HLX44_RS00445 or HLX44_RS05085 or HLX44_RS04540 or HLX44_RS14085 or HLX44_RS14805 or HLX44_RS16870 or HLX44_RS19465 or HLX44_RS21550 or HLX44_RS22855.
- H2O + MNXM1107797 -> MNXM1137670 + MNXM1105858 in the cytosol_2. MNXR151156_c2, encoded by HLX44_RS06610 or HLX44_RS17120.
- H2O + MNXM367 -> MNXM1 + MNXM66 + MNXM90 in the cytosol_2. MNXR100410_c2, encoded by HLX44_RS19585.
- H2O + MNXM1137717 -> MNXM9 + MNXM1105941 in the cytosol_2. MNXR195408_c2, encoded by HLX44_RS18960.
- H2O + MNXM2063 -> MNXM9 + MNXM1105941 in the cytosol_2. MNXR189729_c2, encoded by (HLX44_RS13240 and HLX44_RS13235) or HLX44_RS13230 or HLX44_RS16950 or HLX44_RS18845 or HLX44_RS19965.
- H2O + MNXM1137716 -> MNXM9 + MNXM1105941 in the cytosol_2. MNXR195409_c2, encoded by HLX44_RS03935.
- H2O + MNXM1517 -> MNXM1 + MNXM66 + MNXM1105941 in the cytosol_2. MNXR189644_c2, encoded by HLX44_RS01110.
- H2O + MNXM739483 -> MNXM1 + MNXM737340 + MNXM729595 in the cytosol_2. MNXR99706_c2, encoded by HLX44_RS14310.
- H2O + MNXM734941 -> MNXM1 + MNXM66 + MNXM218 in the cytosol_2. MNXR145115_c2, encoded by HLX44_RS07850.
- H2O + MNXM892 -> 2 MNXM1 + MNXM9 + MNXM727604 in the cytosol_2. MNXR126095_c2, encoded by HLX44_RS10295.
- H2O + MNXM728418 -> MNXM1 + MNXM341 in the cytosol_2. MNXR147357_c2, encoded by HLX44_RS13430 or HLX44_RS16650.
- MNXM341 -> H2O + MNXM440 in the cytosol_2. MNXR139050_c2, encoded by HLX44_RS19595.
- H2O + MNXM1819 -> MNXM729302 + MNXM331 in the cytosol_2. MNXR107063_c2, encoded by HLX44_RS15250.
- H2O + MNXM1106813 -> MNXM9 + MNXM1104434 in the cytosol_2. MNXR189045_c2, encoded by HLX44_RS18745.
- H2O + MNXM1104434 -> MNXM1137670 + MNXM1108176 in the cytosol_2. MNXR132724_c2, encoded by HLX44_RS04820 or HLX44_RS11810 or HLX44_RS16810.
- H2O + MNXM1104434 -> MNXM1108176 + MNXM1105027 in the cytosol_2. MNXR189695_c2, encoded by HLX44_RS08240.
- H2O + MNXM1104434 -> MNXM112 + MNXM1105027 in the cytosol_2. MNXR173466_c2, encoded by HLX44_RS21500.
- H2O + MNXM1104434 -> MNXM1105026 + MNXM112 in the cytosol_2. MNXR173471_c2, no gene assigned.
- H2O + MNXM1104151 -> MNXM1 + MNXM9 + MNXM1106046 in the cytosol_2. MNXR147436_c2, encoded by HLX44_RS08270.
- H2O + MNXM432 -> MNXM9 + MNXM625 in the cytosol_2. MNXR102036_c2, encoded by HLX44_RS15540.
- MNXM732477 -> H2O + MNXM727325 in the cytosol_2. MNXR147661_c2, encoded by HLX44_RS10380.
- H2O + MNXM12050 -> MNXM1 + MNXM1836 in the cytosol_2. MNXR134320_c2, encoded by HLX44_RS00445 or HLX44_RS05085 or HLX44_RS04540 or HLX44_RS14085 or HLX44_RS14805 or HLX44_RS16870 or HLX44_RS19465 or HLX44_RS21550 or HLX44_RS22855.
- MNXM1836 -> H2O + MNXM727325 in the cytosol_2. MNXR147685_c2, encoded by HLX44_RS00620.
- H2O + MNXM733301 -> MNXM1 + MNXM9 + MNXM731946 in the cytosol_2. MNXR147715_c2, encoded by HLX44_RS10715 or HLX44_RS17585 or HLX44_RS17875 or HLX44_RS18535.
- H2O + MNXM1102152 -> 2 MNXM1 + MNXM11 + MNXM1104385 in the cytosol_2. MNXR188541_c2, encoded by HLX44_RS00445 or HLX44_RS05085 or HLX44_RS04540 or HLX44_RS14085 or HLX44_RS16870 or HLX44_RS21550 or HLX44_RS22855.
- H2O + MNXM164994 -> MNXM26 + MNXM644 in the cytosol_2. MNXR95477_c2, encoded by HLX44_RS17240.
- H2O + MNXM4752 -> MNXM9 + MNXM694 in the cytosol_2. MNXR103265_c2, encoded by HLX44_RS09965.
- H2O + MNXM3867 -> MNXM9 + MNXM526 in the cytosol_2. MNXR105353_c2, encoded by HLX44_RS18175.
- MNXM1734 -> H2O + MNXM1627 in the cytosol_2. MNXR99957_c2, encoded by HLX44_RS01245.
- 2 H2O + MNXM1746 -> MNXM729302 + MNXM383 in the cytosol_2. MNXR102070_c2, encoded by HLX44_RS06405 or HLX44_RS13920 or HLX44_RS13925 or HLX44_RS14795 or HLX44_RS14600.
- H2O + MNXM2239 -> MNXM729302 + MNXM383 in the cytosol_2. MNXR154639_c2, encoded by (HLX44_RS16950 or HLX44_RS18845 or HLX44_RS19965) and (HLX44_RS18835 or HLX44_RS18840 or HLX44_RS19975).
- MNXM727928 -> MNXM736942 in the cytosol_2. MNXR145451_c2, encoded by HLX44_RS05935 or HLX44_RS10690 or HLX44_RS15690.
- H2O + MNXM1106813 -> MNXM1105026 + MNXM1103987 in the cytosol_2. MNXR148076_c2, encoded by HLX44_RS11840.
- H2O + MNXM1106105 -> MNXM1 + MNXM9 + MNXM730292 in the cytosol_2. MNXR145606_c2, encoded by HLX44_RS17780.
- H2O + MNXM2682 -> MNXM1 + MNXM1994 in the cytosol_2. MNXR108397_c2, encoded by HLX44_RS15160 and HLX44_RS15155.
- H2O-e0 + MNXM732865 -> Glycine-e0 + Chenodiol-e0 in the extracellular space. MNXR148478_c2, encoded by HLX44_RS09355.
- H2O + MNXM1104521 -> MNXM1105934 + MNXM729462 in the cytosol_2. MNXR148588_c2, encoded by HLX44_RS02940 or HLX44_RS14595.
- H2O + MNXM734902 -> MNXM1105026 + MNXM1103441 in the cytosol_2. MNXR148978_c2, encoded by HLX44_RS00445 or HLX44_RS05085 or HLX44_RS04540 or HLX44_RS14085 or HLX44_RS16870 or HLX44_RS19465 or HLX44_RS21550 or HLX44_RS22855.
- H2O + MNXM1108062 -> MNXM741619 in the cytosol_2. MNXR97151_c2, encoded by HLX44_RS00445 or HLX44_RS05085 or HLX44_RS04540 or HLX44_RS14085 or HLX44_RS16870 or HLX44_RS19465 or HLX44_RS21550 or HLX44_RS22855.
- H2O + MNXM1103327 -> MNXM1137670 + MNXM1107777 in the cytosol_2. MNXR190732_c2, encoded by HLX44_RS06730.
- H2O + MNXM1104127 -> MNXM1108176 + MNXM1104129 in the cytosol_2. MNXR149128_c2, encoded by HLX44_RS00445 or HLX44_RS05085 or HLX44_RS04540 or HLX44_RS14085 or HLX44_RS14805 or HLX44_RS16870 or HLX44_RS19465 or HLX44_RS21550 or HLX44_RS22855.
- H2O + MNXM1104129 -> MNXM732114 + MNXM1105934 in the cytosol_2. MNXR148201_c2, encoded by HLX44_RS08610 or HLX44_RS10330 or HLX44_RS18195.
- H2O + MNXM732114 -> MNXM112 + MNXM728861 in the cytosol_2. MNXR134360_c2, encoded by HLX44_RS01195.
- H2O + MNXM732114 -> MNXM1108176 + MNXM728861 in the cytosol_2. MNXR148116_c2, no gene assigned.
- H2O + MNXM732114 -> MNXM728861 + MNXM1108175 in the cytosol_2. MNXR173333_c2, encoded by HLX44_RS03490 or HLX44_RS03485 or HLX44_RS10335.
- H2O + MNXM1104129 -> MNXM732114 + MNXM2543 in the cytosol_2. MNXR173336_c2, encoded by HLX44_RS02040 or HLX44_RS04635 or HLX44_RS11395 or HLX44_RS11525.
- H2O + MNXM2806 -> MNXM1105856 + MNXM376 in the cytosol_2. MNXR109344_c2, encoded by HLX44_RS10380.
- H2O + MNXM3356 -> MNXM1105856 + MNXM1855 in the cytosol_2. MNXR109345_c2, encoded by HLX44_RS00445 or HLX44_RS05085 or HLX44_RS16870 or HLX44_RS21550 or HLX44_RS22855.
- 2 H2O + MNXM4430 -> MNXM729302 + MNXM728199 in the cytosol_2. MNXR109509_c2, encoded by HLX44_RS09755.
- MNXM1107905 -> MNXM13 + MNXM1106156 in the cytosol_2. MNXR191991_c2, encoded by HLX44_RS06395 or HLX44_RS13930.
- H2O + MNXM3208 -> MNXM729302 + MNXM728199 in the cytosol_2. MNXR95816_c2, encoded by HLX44_RS17015.
- H2O + MNXM1545 -> MNXM729302 + MNXM1122 in the cytosol_2. MNXR109682_c2, encoded by HLX44_RS17235.
- H2O + MNXM1092627 -> MNXM729302 + MNXM217 in the cytosol_2. MNXR109702_c2, encoded by HLX44_RS21300.
- 2 H2O + MNXM3919 -> MNXM729302 + MNXM217 in the cytosol_2. MNXR109703_c2, encoded by HLX44_RS15130.
- MNXM1045 -> H2O + MNXM440 in the cytosol_2. MNXR138624_c2, encoded by HLX44_RS17250.
- MNXM1107694 -> H2O + MNXM854 in the cytosol_2. MNXR153725_c2, encoded by HLX44_RS00445 or HLX44_RS05085 or HLX44_RS04540 or HLX44_RS16870 or HLX44_RS19465 or HLX44_RS21550 or HLX44_RS22855.
- MNXM1107793 -> MNXM741356 in the cytosol_2. MNXR192341_c2, encoded by HLX44_RS07480.
- H2O-e0 + MNXM729727 -> Glycine-e0 + Cholate-e0 in the extracellular space. MNXR149374_c2, encoded by HLX44_RS03785 or HLX44_RS13355.
- MNXM730447 -> MNXM6646 in the cytosol_2. MNXR110752_c2, encoded by HLX44_RS10380.
- H2O + MNXM6646 -> MNXM9659 in the cytosol_2. MNXR110754_c2, encoded by HLX44_RS10380.
- MNXM9659 -> H2O + MNXM6646 in the cytosol_2. MNXR110754_c2_r, encoded by HLX44_RS06230.
- MNXM730447 -> MNXM6632 in the cytosol_2. MNXR110753_c2, encoded by HLX44_RS10380.
- H2O + MNXM6632 -> MNXM9661 in the cytosol_2. MNXR110755_c2, encoded by HLX44_RS10380.
- MNXM9661 -> H2O + MNXM6632 in the cytosol_2. MNXR110755_c2_r, encoded by HLX44_RS01080 or HLX44_RS02420 or HLX44_RS18550.
- H2O + MNXM737914 -> MNXM1 + MNXM9 + MNXM730849 in the cytosol_2. MNXR149859_c2, encoded by HLX44_RS02730.
- MNXM1104376 -> MNXM736510 in the cytosol_2. MNXR146453_c2, encoded by HLX44_RS04820 or HLX44_RS11810 or HLX44_RS16810.
- H2O + MNXM1104376 -> MNXM736513 in the cytosol_2. MNXR146456_c2, encoded by HLX44_RS06190.
- MNXM735601 -> MNXM162358 in the cytosol_2. MNXR151429_c2, encoded by HLX44_RS02170 or HLX44_RS03150 or HLX44_RS06580 or HLX44_RS11050 or HLX44_RS11795 or HLX44_RS12125 or HLX44_RS14405 or HLX44_RS16850 or HLX44_RS16775 or HLX44_RS19435 or HLX44_RS21960 or HLX44_RS05345 or HLX44_RS06015 or HLX44_RS06005 or HLX44_RS07920 or HLX44_RS11390 or HLX44_RS21480.
- H2O + MNXM735601 -> MNXM9 + MNXM494 in the cytosol_2. MNXR100653_c2, encoded by HLX44_RS02510 or HLX44_RS06895 or HLX44_RS06045 or HLX44_RS06005 or HLX44_RS05960 or HLX44_RS08985 or HLX44_RS18215.
- H2O + MNXM50671 -> 2 MNXM1106181 in the cytosol_2. MNXR111056_c2, encoded by HLX44_RS04800 or HLX44_RS09025 or HLX44_RS18805.
- MNXM1106181 -> MNXM728348 in the cytosol_2. MNXR145149_c2, encoded by HLX44_RS18080.
- MNXM728348 -> MNXM1106181 in the cytosol_2. MNXR145149_c2_r, encoded by HLX44_RS18430.
- H2O + MNXM1104527 -> MNXM1106000 + MNXM1137670 in the cytosol_2. MNXR183534_c2, encoded by HLX44_RS06815 or HLX44_RS10720.
- H2O + MNXM1106000 -> 2 MNXM1137670 in the cytosol_2. MNXR184967_c2, encoded by HLX44_RS03645.
- MNXM1106000 -> MNXM1106022 in the cytosol_2. MNXR145720_c2, encoded by HLX44_RS00935.
- MNXM1106022 -> MNXM1106000 in the cytosol_2. MNXR145720_c2_r, encoded by HLX44_RS18850.
- H2O + MNXM1106000 -> 2 MNXM1105027 in the cytosol_2. MNXR192194_c2, encoded by HLX44_RS05545 or HLX44_RS10530 or HLX44_RS11320 or HLX44_RS14185.
- MNXM1106022 -> MNXM1106002 in the cytosol_2. MNXR145722_c2_r, encoded by HLX44_RS10715 or HLX44_RS21555.
- H2O + MNXM1106002 -> 2 MNXM1105027 in the cytosol_2. MNXR192195_c2, encoded by HLX44_RS13430 or HLX44_RS16650.
- MNXM1106002 -> MNXM1106022 in the cytosol_2. MNXR145722_c2, encoded by HLX44_RS08240.
- H2O + MNXM7311 -> 2 MNXM95327 in the cytosol_2. MNXR106363_c2, no gene assigned.
- H2O + MNXM731053 -> MNXM1137670 + MNXM162349 in the cytosol_2. MNXR135237_c2, encoded by HLX44_RS14915 and HLX44_RS14910.
- H2O + MNXM731274 -> MNXM729302 + MNXM739620 in the cytosol_2. MNXR148454_c2, encoded by (HLX44_RS18835 or HLX44_RS19975) and HLX44_RS18840.
- H2O + MNXM734337 -> MNXM741173 + MNXM726751 in the cytosol_2. MNXR135277_c2, encoded by HLX44_RS01350.
- H2O + MNXM7214 -> MNXM1137670 + MNXM728224 in the cytosol_2. MNXR149043_c2, encoded by HLX44_RS16985.
- H2O + MNXM147018 -> MNXM9 + MNXM1105941 in the cytosol_2. MNXR149878_c2, encoded by (HLX44_RS03840 or HLX44_RS07995) and (HLX44_RS03835 or HLX44_RS07990).
- H2O + MNXM2806 -> MNXM1105858 + MNXM376 in the cytosol_2. MNXR190490_c2, encoded by HLX44_RS02990 or HLX44_RS03015 or HLX44_RS04800 or HLX44_RS04465 or HLX44_RS18805.
- H2O + MNXM741695 -> MNXM1 + MNXM737787 + MNXM66 in the cytosol_2. MNXR145118_c2, encoded by HLX44_RS17865.
- H2O + MNXM1106891 -> MNXM1 + MNXM66 + MNXM89612 in the cytosol_2. MNXR100413_c2, encoded by HLX44_RS09885 or HLX44_RS16630 or HLX44_RS17605 or HLX44_RS19490.
- MNXM56353 -> MNXM1 + MNXM1104633 in the cytosol_2. MNXR135836_c2, encoded by HLX44_RS06400 and HLX44_RS13935.
- H2O + MNXM5970 -> MNXM1104679 + MNXM88342 in the cytosol_2. MNXR189594_c2, no gene assigned.
- H2O + MNXM1102152 -> MNXM1 + MNXM9 + MNXM4133 in the cytosol_2. MNXR188535_c2, encoded by HLX44_RS07275.
- MNXM83848 -> MNXM1 + MNXM1104173 in the cytosol_2. MNXR135998_c2, encoded by HLX44_RS04150 or HLX44_RS04220 or HLX44_RS09055 or HLX44_RS14605 or HLX44_RS14965 or HLX44_RS19720.
- H2O + MNXM162484 -> MNXM1 + MNXM740696 + MNXM236 in the cytosol_2. MNXR136038_c2, encoded by HLX44_RS03360 or HLX44_RS14460 or HLX44_RS17450 or HLX44_RS17515.
- H2O + MNXM1106105 -> MNXM1 + MNXM9 + MNXM1104075 in the cytosol_2. MNXR189723_c2, encoded by HLX44_RS06230.
- H2O + MNXM1103962 -> 2 MNXM1 + MNXM727276 + MNXM2976 in the cytosol_2. MNXR188754_c2, encoded by HLX44_RS12845.
- H2O + MNXM735506 -> 2 MNXM1 + MNXM727276 + MNXM1108069 in the cytosol_2. MNXR153474_c2, encoded by HLX44_RS06610 or HLX44_RS17120.
- H2O + MNXM741812 -> 2 MNXM1 + MNXM727276 + MNXM1108303 in the cytosol_2. MNXR153479_c2, encoded by HLX44_RS19595.
- H2O + MNXM1105681 -> 2 MNXM1 + MNXM727276 + MNXM727959 in the cytosol_2. MNXR191312_c2, encoded by HLX44_RS19595.
- H2O + MNXM1104071 -> 2 MNXM1 + MNXM727276 + MNXM3995 in the cytosol_2. MNXR190990_c2, encoded by HLX44_RS10295.
- H2O + MNXM1104037 -> 2 MNXM1 + MNXM727276 + MNXM5607 in the cytosol_2. MNXR189199_c2, encoded by HLX44_RS13865 or HLX44_RS21165 or HLX44_RS21160.
- H2O + MNXM1104493 -> 2 MNXM1 + MNXM727276 + MNXM1107770 in the cytosol_2. MNXR146771_c2, encoded by HLX44_RS18220.
- H2O + MNXM6129 -> MNXM1 + MNXM11 + MNXM3196 in the cytosol_2. MNXR111800_c2, encoded by HLX44_RS10380.
- MNXM77048 + 2 MNXM8977 -> 2 MNXM1 + MNXM723084 + 2 MNXM9034 in the cytosol_2. MNXR142453_c2, encoded by HLX44_RS05830 or HLX44_RS19160.
- H2O + MNXM8368 -> MNXM13 + MNXM6115 + MNXM12601 in the cytosol_2. MNXR111784_c2, encoded by HLX44_RS15160 and HLX44_RS15155.
- 2 MNXM8977 + MNXM6387 -> 2 MNXM1 + 2 MNXM9034 + MNXM732531 in the cytosol_2. MNXR111954_c2, encoded by HLX44_RS09885 or HLX44_RS16630 or HLX44_RS19445.
- H2O + MNXM40494 -> MNXM1108206 + MNXM1105732 in the cytosol_2. MNXR123344_c2, encoded by HLX44_RS00525 or HLX44_RS05040 or HLX44_RS07955 or HLX44_RS13765 or HLX44_RS14460 or HLX44_RS18130 or HLX44_RS20580.
- H2O + MNXM55287 -> MNXM738804 + MNXM29 in the cytosol_2. MNXR123343_c2, encoded by (HLX44_RS03835 or HLX44_RS07990) and HLX44_RS05225 and (HLX44_RS14610 or HLX44_RS17055 or HLX44_RS18975).
- H2O + MNXM731366 -> MNXM1108206 + MNXM29 in the cytosol_2. MNXR140947_c2, encoded by HLX44_RS03360 or HLX44_RS17515 or HLX44_RS21635.
- H2O + MNXM40495 -> MNXM37 + MNXM1105732 in the cytosol_2. MNXR123345_c2, encoded by HLX44_RS03360 or HLX44_RS21635.
- H2O + MNXM15783 -> MNXM29 + MNXM1105732 in the cytosol_2. MNXR123346_c2, encoded by HLX44_RS06850 or HLX44_RS05715 or HLX44_RS11245 or HLX44_RS17515 or HLX44_RS17865 or HLX44_RS18130.
- H2O + MNXM40496 -> MNXM1105732 + MNXM1107769 in the cytosol_2. MNXR123347_c2, encoded by HLX44_RS17480 or HLX44_RS19335.
- H2O + MNXM729872 -> MNXM1105732 + MNXM1106761 in the cytosol_2. MNXR123348_c2, encoded by HLX44_RS19335.
- H2O + MNXM55276 -> MNXM37 + MNXM29 in the cytosol_2. MNXR123351_c2, encoded by HLX44_RS00085 or HLX44_RS11245 or HLX44_RS17515.
- 2 H2O + 4 MNXM730661 -> MNXM735438 + 4 MNXM731896 in the cytosol_2. MNXR146842_c2, encoded by HLX44_RS08240.
- H2O + MNXM735438 + MNXM146538 -> MNXM732620 + MNXM3565 + MNXM796 in the cytosol_2. MNXR111897_c2, encoded by HLX44_RS01885 or HLX44_RS18210.
- H2O + MNXM735438 + MNXM5122 -> MNXM732620 + MNXM255 + MNXM3565 in the cytosol_2. MNXR111898_c2, encoded by HLX44_RS07895.
- MNXM735438 + 2 MNXM1100 -> 2 H2O + 2 MNXM2793 in the cytosol_2. MNXR112261_c2, encoded by HLX44_RS07815 and HLX44_RS07820.
- H2O + MNXM1106005 -> 2 MNXM2138 in the cytosol_2. MNXR173074_c2, encoded by HLX44_RS09510.
- H2O + MNXM726890 -> 2 MNXM1105026 in the cytosol_2. MNXR146826_c2, encoded by HLX44_RS13430 or HLX44_RS16650.
- H2O + MNXM726889 -> 2 MNXM1105027 in the cytosol_2. MNXR173093_c2, encoded by HLX44_RS02040 or HLX44_RS04635 or HLX44_RS11260 or HLX44_RS11395 or HLX44_RS11525.
- H2O + MNXM448 -> MNXM1105026 + MNXM1105856 in the cytosol_2. MNXR173121_c2, encoded by HLX44_RS03075.
- H2O + MNXM1107797 -> MNXM1105026 + MNXM1105856 in the cytosol_2. MNXR173123_c2, encoded by HLX44_RS19125 or HLX44_RS21350.
- H2O + MNXM95208 -> MNXM729613 in the cytosol_2. MNXR173131_c2, encoded by HLX44_RS03490 or HLX44_RS03485 or HLX44_RS10335 or HLX44_RS18575.
- H2O + MNXM734837 -> MNXM1105026 + MNXM112 in the cytosol_2. MNXR166555_c2, encoded by HLX44_RS14840.
- H2O + MNXM1104151 -> MNXM1 + MNXM9 + MNXM1106048 in the cytosol_2. MNXR173247_c2, encoded by HLX44_RS10420.
- H2O + MNXM1104151 -> MNXM1 + MNXM9 + MNXM1106047 in the cytosol_2. MNXR144134_c2, encoded by HLX44_RS10420.
- H2O + MNXM1104521 -> MNXM729462 + MNXM2543 in the cytosol_2. MNXR169131_c2, encoded by HLX44_RS06395 or HLX44_RS13930.
- H2O + MNXM7214 -> MNXM1105026 + MNXM728224 in the cytosol_2. MNXR173405_c2, encoded by HLX44_RS02040 or HLX44_RS04635 or HLX44_RS11395 or HLX44_RS11525.
- H2O + MNXM7214 -> MNXM728224 + MNXM1105027 in the cytosol_2. MNXR173406_c2, encoded by HLX44_RS03075.
- H2O + MNXM1103327 -> MNXM1105026 + MNXM1107777 in the cytosol_2. MNXR166700_c2, encoded by HLX44_RS03075.
- H2O + MNXM1103327 -> MNXM1107777 + MNXM1105027 in the cytosol_2. MNXR173408_c2, encoded by HLX44_RS06180.
- H2O + MNXM1104127 -> MNXM112 + MNXM1104129 in the cytosol_2. MNXR173413_c2, encoded by HLX44_RS13425.
- H2O + MNXM1104127 -> MNXM1104129 + MNXM1108175 in the cytosol_2. MNXR190381_c2, encoded by HLX44_RS16950 or HLX44_RS18845 or HLX44_RS19965.
- H2O + MNXM94643 -> MNXM1105026 in the cytosol_2. MNXR173460_c2, encoded by HLX44_RS06110 or HLX44_RS10420.
- H2O + MNXM1104008 -> MNXM731834 + MNXM1105999 in the cytosol_2. MNXR151354_c2, encoded by HLX44_RS01105.
- H2O + MNXM74779 -> MNXM9 + MNXM73875 in the cytosol_2. MNXR118016_c2, encoded by HLX44_RS06480 or HLX44_RS08420 or HLX44_RS10215 or HLX44_RS10005.
- H2O + MNXM19501 -> MNXM1 + MNXM9 + MNXM1105941 in the cytosol_2. MNXR116605_c2, encoded by HLX44_RS12990.
- H2O + MNXM6056 -> MNXM9 + MNXM1105941 in the cytosol_2. MNXR116606_c2, encoded by HLX44_RS03605.
- H2O + MNXM6568 -> MNXM729613 + MNXM1104180 in the cytosol_2. MNXR176735_c2, encoded by HLX44_RS07480.
- H2O + MNXM1104180 -> MNXM1137670 + MNXM729613 in the cytosol_2. MNXR146419_c2, encoded by HLX44_RS09705 or HLX44_RS15730.
- H2O + MNXM1104180 -> MNXM1105026 + MNXM729613 in the cytosol_2. MNXR173117_c2, encoded by HLX44_RS10420.
- H2O + MNXM1104180 -> MNXM729613 + MNXM1105027 in the cytosol_2. MNXR173118_c2, encoded by HLX44_RS10420.
- H2O + MNXM1104180 -> MNXM1105027 + MNXM1105810 in the cytosol_2. MNXR146364_c2, encoded by HLX44_RS10420.
- H2O + MNXM11529 -> MNXM9 + MNXM1108092 in the cytosol_2. MNXR122463_c2, encoded by HLX44_RS07480.
- H2O + MNXM734837 -> MNXM1137670 + MNXM1108176 in the cytosol_2. MNXR180961_c2, encoded by HLX44_RS14105.
- H2O + MNXM739998 -> MNXM9 + MNXM737493 in the cytosol_2. MNXR182088_c2, encoded by HLX44_RS02065 or HLX44_RS04355.
- H2O + MNXM734045 -> MNXM9 + MNXM734042 in the cytosol_2. MNXR182089_c2, encoded by HLX44_RS02065 or HLX44_RS04355.
- H2O + MNXM1108462 -> MNXM9 + MNXM739992 in the cytosol_2. MNXR182090_c2, encoded by HLX44_RS00525 or HLX44_RS13765.
- 2 MNXM8977 + MNXM680680 -> 4 MNXM1 + 2 MNXM9034 + MNXM732531 in the cytosol_2. MNXR182411_c2, encoded by HLX44_RS18165.
- 6 H2O-e0 + cpd90008 -> 6 Maltose-e0 + D-Glucose-e0 in the extracellular space. rxn90034_c2, encoded by HLX44_RS06170.
- 2 H2O + MNXM726532 -> 3 MNXM1106181 in the cytosol_2. rxn90062_c2, encoded by HLX44_RS10555 or HLX44_RS19910.
- H2O-e0 + 4 MNXM94643 -> MNXM738271 in the extracellular space. rxn90110_c2, no gene assigned.
- 499 H2O-e0 + cpd90020 -> 500 D-Glucose-e0 in the extracellular space. rxn90112_c2, no gene assigned.
- 49 H2O-e0 + cpd90021 -> 50 cpd90022 in the extracellular space. rxn90113_c2, no gene assigned.
- 9 H2O-e0 + cpd90022 -> 10 Xylose-e0 in the extracellular space. rxn90114_c2, no gene assigned.
- H2O + MNXM1106005 -> 2 MNXM1105935 in the cytosol_3. MNXR190172_c3, encoded by HLX45_01365 and HLX45_01370.
- H2O + MNXM726888 -> 2 MNXM1105026 in the cytosol_3. MNXR146825_c3, encoded by HLX45_07935.
- MNXM3 + MNXM1105026 -> MNXM1 + MNXM40333 + MNXM1105856 in the cytosol_3. MNXR107081_c3, encoded by HLX45_04380 or HLX45_09100 or HLX45_15655.
- MNXM5 + MNXM1105856 -> MNXM1 + MNXM738702 + MNXM1104491 in the cytosol_3. MNXR191105_c3, encoded by HLX45_08570.
- MNXM1 + MNXM738702 + MNXM1104491 -> MNXM5 + MNXM1105858 in the cytosol_3. MNXR192434_c3_r, encoded by HLX45_14200.
- MNXM1105858 -> MNXM1107898 in the cytosol_3. MNXR191975_c3, encoded by HLX45_05900.
- MNXM3 + MNXM1107898 -> MNXM1 + MNXM40333 + MNXM1106095 in the cytosol_3. MNXR145952_c3, encoded by HLX45_05800.
- H2O + MNXM1106095 -> MNXM9 + MNXM1107898 in the cytosol_3. MNXR147046_c3, encoded by HLX45_02760.
- MNXM11 + MNXM1107898 -> MNXM1 + MNXM9 + MNXM1106095 in the cytosol_3. MNXR107297_c3, encoded by HLX45_02760.
- MNXM1106095 -> MNXM77 + MNXM739946 in the cytosol_3. MNXR153519_c3, encoded by HLX45_00215.
- MNXM739946 -> MNXM77 in the cytosol_3. MNXR146574_c3, encoded by HLX45_03035.
- MNXM145 + MNXM37 + MNXM77 -> MNXM1 + 3 H2O + MNXM9 + MNXM161 + MNXM741173 in the cytosol_3. MNXR160469_c3, encoded by HLX45_09020.
- 0.000223 MNXM1102150 + 0.000223 MNXM1103936 + 48.6015 H2O + 54.1248 MNXM3 + 0.26316 MNXM37 + 0.000223 MNXM161 + 0.26316 MNXM741173 + 0.000223 MNXM1105936 + 0.000576 MNXM727276 + 0.001831 MNXM8 + 0.09158 MNXM738068 + 0.137896 MNXM76 + 0.513689 MNXM1105732 + 0.1 MNXM739668 + 0.000223 MNXM256 + 0.000223 MNXM270 + 0.007808 MNXM726712 + 0.006715 MNXM726711 + 0.000447 MNXM5 + 0.144104 MNXM1101474 + 0.153686 MNXM738804 + 0.000223 MNXM1102072 + 0.215792 MNXM737787 + 0.215096 MNXM1103553 + 0.241055 MNXM1108206 + 0.612638 MNXM29 + 0.343161 MNXM1106164 + 0.241055 MNXM1107821 + 0.004338 MNXM58 + 0.295792 MNXM739527 + 0.133508 MNXM1103718 + 0.056843 MNXM741553 + 0.185265 MNXM741664 + 0.000223 MNXM1102376 + 0.253687 MNXM142 + 0.450531 MNXM1106761 + 0.026166 MNXM286 + 0.094738 MNXM1107769 + 0.423162 MNXM199 + 0.221055 MNXM114 + 0.027017 MNXM344 + 0.026166 MNXM394 + 0.290529 MNXM728337 + 0.027017 MNXM360 + 0.000691 MNXM2255 + 0.000341 MNXM729215 + 0.0001 MNXM90960 + 0.005205 MNXM128 + 0.000709 MNXM731166 + 0.195193 MNXM95 + 0.0001 MNXM223 + 0.005205 MNXM735978 + 0.008675 MNXM653 -> 53.95 MNXM1 + 53.9457 MNXM9 + 53.95 MNXM40333 + 0.773903 MNXM11 + BIOMASS in the cytosol_3. BIOMASS_Reaction_3, no gene assigned.
- H2O + MNXM11 -> MNXM1 + 2 MNXM9 in the cytosol_3. MNXR145285_c3, no gene assigned.
- 3 MNXM1 + MNXM1103344 + 8 MNXM83 -> MNXM1137672 + 8 MNXM11 in the cytosol_3. MNXR195387_c3, encoded by HLX45_11795 or HLX45_13810 or HLX45_13845.
- MNXM1137672 + H2O -> 3 MNXM1 + MNXM733031 + MNXM9 in the cytosol_3. MNXR146667_c3, encoded by HLX45_07555.
- 6 MNXM1105762 + 18 MNXM1 + 6 MNXM10 + 7 MNXM1104266 -> 6 H2O + MNXM1104283 + 6 MNXM1105936 + 6 MNXM727276 + 6 MNXM8 in the cytosol_3. MNXR99281_c3, encoded by HLX45_04700.
- MNXM1 + MNXM1105937 + MNXM1104283 -> MNXM1105762 + MNXM1104173 in the cytosol_3. MNXR192391_c3, encoded by (HLX45_01430 or HLX45_06465 or HLX45_06470 or HLX45_08855 or HLX45_09635) and (HLX45_01705 or HLX45_06035 or HLX45_06160).
- MNXM1 + MNXM738702 + MNXM1104173 -> MNXM1104283 + MNXM5 in the cytosol_3. MNXR105364_c3, encoded by HLX45_01400 or HLX45_02140 or HLX45_05525 or HLX45_06820 or HLX45_07510 or HLX45_13045 or HLX45_13260.
- MNXM1104266 + MNXM1104283 -> MNXM727276 + MNXM1104713 in the cytosol_3. MNXR190505_c3, encoded by HLX45_09085.
- MNXM727276 + MNXM1104713 -> MNXM1104266 + MNXM1104283 in the cytosol_3. MNXR190505_c3_r, encoded by HLX45_12980.
- 4 MNXM1105762 + 13 MNXM1 + 5 MNXM10 + 5 MNXM1104266 + MNXM1093479 -> 5 H2O + 4 MNXM1105936 + 5 MNXM727276 + 5 MNXM8 + MNXM1105956 in the cytosol_3. MNXR99317_c3, encoded by HLX45_08530 or HLX45_13120.
- 2 MNXM1105956 -> MNXM1104783 in the cytosol_3. MNXR135910_c3, encoded by HLX45_05170.
- MNXM738702 + MNXM1104783 -> MNXM5 + MNXM1104352 in the cytosol_3. MNXR190960_c3, encoded by HLX45_01425 and (HLX45_01700 or HLX45_06480 or HLX45_09640 or HLX45_11805).
- MNXM735438 + 2 MNXM1 + MNXM1104352 + 2 MNXM726619 -> 2 H2O + MNXM1105956 + 2 MNXM726600 in the cytosol_3. MNXR153221_c3, encoded by HLX45_04700.
- H2O + MNXM1105956 -> MNXM1 + MNXM727276 + MNXM1107708 in the cytosol_3. MNXR180668_c3, encoded by HLX45_00865.
- MNXM3 + MNXM727276 + MNXM1107708 -> MNXM1 + MNXM11 + 2 MNXM1105956 + MNXM728294 in the cytosol_3. MNXR151340_c3, encoded by HLX45_06190.
- MNXM11 + MNXM735133 -> MNXM3 + MNXM268 in the cytosol_3. MNXR107947_c3, encoded by HLX45_07190.
- MNXM20 + MNXM268 -> MNXM741173 + MNXM263 in the cytosol_3. MNXR95160_c3, no gene assigned.
- MNXM1 + MNXM727276 + MNXM8 + MNXM263 -> MNXM13 + MNXM10 + MNXM1104451 in the cytosol_3. MNXR190426_c3, encoded by HLX45_07365.
- MNXM10 + 2 MNXM726712 -> MNXM1 + MNXM8 + 2 MNXM726711 in the cytosol_3. MNXR106384_c3, encoded by HLX45_03705 or HLX45_09435.
- MNXM1 + MNXM737312 -> MNXM13 + H2O + MNXM730221 in the cytosol_3. MNXR151441_c3_r, encoded by HLX45_10665.
- MNXM13 + MNXM4368 -> MNXM153 + MNXM735438 in the cytosol_3. MNXR109830_c3, encoded by HLX45_04160 or HLX45_11690.
- MNXM153 + MNXM741173 -> MNXM76 + MNXM20 in the cytosol_3. MNXR105000_c3_r, encoded by HLX45_12340.
- MNXM1 + MNXM37 + MNXM20 + MNXM738702 -> 2 MNXM741173 + MNXM5 in the cytosol_3. MNXR100291_c3, encoded by HLX45_13830.
- H2O + MNXM5 -> MNXM9 + MNXM8 in the cytosol_3. MNXR101798_c3, encoded by HLX45_09950.
- 2 MNXM741173 + MNXM8 -> MNXM1 + MNXM37 + MNXM10 + MNXM20 in the cytosol_3. MNXR100289_c3, encoded by HLX45_01985.
- MNXM3 + MNXM10 -> MNXM1 + MNXM40333 + MNXM738702 in the cytosol_3. MNXR106390_c3, encoded by HLX45_00035.
- MNXM1 + 2 MNXM23 -> MNXM13 + MNXM1103847 in the cytosol_3. MNXR146819_c3, encoded by HLX45_01365 or HLX45_01370.
- MNXM1103847 + MNXM256 -> MNXM23 + MNXM1705 in the cytosol_3. MNXR190694_c3, no gene assigned.
- MNXM1705 + MNXM1024 -> MNXM256 + MNXM730605 in the cytosol_3. MNXR145928_c3, encoded by HLX45_01400 or HLX45_02140 or HLX45_05525 or HLX45_06820 or HLX45_07510 or HLX45_13260.
- MNXM1 + MNXM23 + MNXM256 -> MNXM13 + MNXM1705 in the cytosol_3. MNXR102428_c3, encoded by HLX45_01160 and HLX45_01165.
- MNXM13 + MNXM107505 -> MNXM4368 + MNXM1 in the cytosol_3. MNXR171833_c3, encoded by (HLX45_01555 or HLX45_04390 or HLX45_09090) and (HLX45_01560 or HLX45_09020).
- MNXM1 + 2 MNXM69 -> MNXM13 + MNXM475 in the cytosol_3. MNXR100303_c3, encoded by HLX45_02600.
- MNXM13 + MNXM92663 -> MNXM1 + MNXM256 + MNXM20 in the cytosol_3. MNXR102244_c3, encoded by HLX45_01400 or HLX45_02140 or HLX45_05525 or HLX45_06820 or HLX45_07510 or HLX45_13260.
- MNXM1 + 2 MNXM1107755 -> MNXM270 + MNXM737103 in the cytosol_3. MNXR192030_c3, encoded by HLX45_04160 or HLX45_11690.
- MNXM3 + MNXM270 -> MNXM1 + MNXM40333 + MNXM1105928 in the cytosol_3. MNXR192610_c3, encoded by HLX45_01400 or HLX45_02140 or HLX45_06820 or HLX45_07510 or HLX45_13260.
- MNXM3 + MNXM1105928 -> MNXM1105937 + MNXM11 in the cytosol_3. MNXR192639_c3, encoded by ((HLX45_01555 or HLX45_04390 or HLX45_09090) and HLX45_01560) or HLX45_04380 or HLX45_04395 or HLX45_09085 or HLX45_09100 or HLX45_15655.
- MNXM1105937 + H2O -> 2 MNXM1 + MNXM728294 + MNXM1105928 in the cytosol_3. MNXR192649_c3, encoded by HLX45_01400 or HLX45_02140 or HLX45_05525 or HLX45_06820 or HLX45_07510 or HLX45_13045 or HLX45_13260.
- H2O + MNXM1105928 -> MNXM9 + MNXM270 in the cytosol_3. MNXR192637_c3, encoded by HLX45_11490 or HLX45_11995.
- MNXM9 + MNXM1104266 -> MNXM727276 + MNXM280 in the cytosol_3. MNXR188714_c3, encoded by HLX45_05900.
- MNXM727276 + MNXM280 -> MNXM9 + MNXM1104266 in the cytosol_3. MNXR188714_c3_r, encoded by HLX45_00085.
- 2 MNXM1104266 -> MNXM727276 + MNXM1103802 in the cytosol_3. MNXR190494_c3, encoded by HLX45_03705 or HLX45_09435.
- H2O + MNXM1103802 -> MNXM1 + MNXM727276 + MNXM729595 in the cytosol_3. MNXR106949_c3, encoded by HLX45_04325 or HLX45_07550.
- MNXM735438 + 4 MNXM1 + 4 MNXM731962 -> 2 H2O + 4 MNXM731953 in the cytosol_3. MNXR151780_c3, encoded by HLX45_02810.
- 2 MNXM731953 + MNXM731835 -> 2 MNXM1 + MNXM23 + 2 MNXM731962 in the cytosol_3. MNXR151783_c3, encoded by HLX45_05390 or HLX45_10280 or HLX45_11400 or HLX45_15585.
- MNXM1 + MNXM3 + MNXM728294 -> 2 MNXM40333 in the cytosol_3. MNXR95450_c3, encoded by HLX45_00155.
- MNXM1 + MNXM40333 + MNXM73 -> MNXM3 + MNXM23 in the cytosol_3. MNXR103371_c3, encoded by HLX45_01400 or HLX45_02140 or HLX45_05525 or HLX45_06820 or HLX45_07510 or HLX45_13260.
- H2O + MNXM3 + MNXM23 -> 3 MNXM1 + MNXM9 + MNXM728294 + MNXM73 in the cytosol_3. MNXR103140_c3, encoded by HLX45_01860.
- MNXM1 + MNXM3 + MNXM1104823 -> MNXM40333 + MNXM1102128 in the cytosol_3. MNXR188974_c3, encoded by HLX45_00110.
- MNXM3 + MNXM1102128 -> MNXM40333 + MNXM1101474 in the cytosol_3. MNXR188501_c3, no gene assigned.
- MNXM1101474 + MNXM1106068 -> MNXM11 + MNXM1104702 in the cytosol_3. MNXR152166_c3, encoded by HLX45_05900.
- H2O + MNXM1104702 -> 2 MNXM1 + MNXM1104823 + MNXM1106068 in the cytosol_3. MNXR152257_c3, encoded by HLX45_07255.
- H2O + MNXM1104823 -> MNXM9 + MNXM1103104 in the cytosol_3. MNXR188529_c3, no gene assigned.
- MNXM3 + MNXM1103104 -> MNXM1 + MNXM40333 + MNXM1104823 in the cytosol_3. MNXR188986_c3, encoded by HLX45_13580.
- MNXM1104823 + MNXM733171 -> MNXM1104754 + MNXM733032 in the cytosol_3. MNXR125647_c3_r, encoded by HLX45_07210 and HLX45_07215.
- MNXM1104754 -> MNXM1102185 in the cytosol_3. MNXR146683_c3, encoded by HLX45_06365.
- MNXM1102185 -> MNXM1104754 in the cytosol_3. MNXR146683_c3_r, encoded by HLX45_04325 or HLX45_07550 or HLX45_11055.
- MNXM1104754 + MNXM733032 -> MNXM1104823 + MNXM733171 in the cytosol_3. MNXR125647_c3, encoded by HLX45_14715.
- MNXM1104823 + MNXM732171 -> MNXM733032 + MNXM730303 in the cytosol_3. MNXR151527_c3_r, encoded by HLX45_02800.
- MNXM733032 + MNXM730303 -> MNXM1104823 + MNXM732171 in the cytosol_3. MNXR151527_c3, encoded by HLX45_10900.
- MNXM1104823 + MNXM732762 -> MNXM733032 + MNXM732168 in the cytosol_3. MNXR145902_c3_r, encoded by HLX45_02800.
- MNXM733032 + MNXM732168 -> MNXM1104823 + MNXM732762 in the cytosol_3. MNXR145902_c3, encoded by HLX45_03995.
- MNXM1104823 + MNXM1101902 -> MNXM1104529 + MNXM733032 in the cytosol_3. MNXR152763_c3_r, encoded by HLX45_02620.
- MNXM732761 + MNXM1104529 -> MNXM1 + MNXM1102128 + MNXM739668 in the cytosol_3. MNXR151858_c3_r, encoded by (HLX45_00355 and (HLX45_00470 or HLX45_00725 or HLX45_00790 or HLX45_01750 or HLX45_01910 or HLX45_02455 or HLX45_03780 or HLX45_03785 or HLX45_04210 or HLX45_04250 or HLX45_04545 or HLX45_04650 or HLX45_06200 or HLX45_07040 or HLX45_07125 or HLX45_07415 or HLX45_07505 or HLX45_07740 or HLX45_07870 or HLX45_08675 or HLX45_08760 or HLX45_09410 or HLX45_10250 or HLX45_12355 or HLX45_13215 or HLX45_13240 or HLX45_13250 or HLX45_13340 or HLX45_14090) and (HLX45_00785 or HLX45_08755 or HLX45_11005) and HLX45_04080 and (HLX45_04560 or HLX45_04565 or HLX45_06515 or HLX45_07865) and HLX45_05000 and HLX45_05005 and HLX45_05010) or HLX45_12010.
- MNXM1 + MNXM1102128 + MNXM73 -> MNXM23 + MNXM1101474 in the cytosol_3. MNXR188728_c3, encoded by HLX45_01400 or HLX45_02140 or HLX45_05525 or HLX45_06820 or HLX45_07510 or HLX45_13045 or HLX45_13260.
- MNXM1101474 + MNXM729920 -> MNXM11 + MNXM1104529 in the cytosol_3. MNXR146658_c3, encoded by HLX45_09885.
- MNXM1104529 -> MNXM1100890 in the cytosol_3. MNXR146642_c3, encoded by HLX45_09550 or HLX45_12375.
- MNXM1100890 -> MNXM1104529 in the cytosol_3. MNXR146642_c3_r, encoded by HLX45_01240 or HLX45_01635 or HLX45_05895 or HLX45_06825 or HLX45_06975 or HLX45_09565 or HLX45_12265 or HLX45_14705.
- MNXM1104529 + MNXM73 -> MNXM9 + MNXM731472 in the cytosol_3. MNXR146653_c3, encoded by HLX45_02140 or HLX45_06820 or HLX45_07510 or HLX45_13045 or HLX45_13260.
- MNXM1 + MNXM10 + MNXM731472 -> MNXM8 + MNXM1107410 in the cytosol_3. MNXR152340_c3, no gene assigned.